# Cardiolipin Biosynthesis CL(18:2(9Z,12Z)/20:2(11Z,14Z)/18:0/14:0) (SMP0657862)

Organism: Rattus norvegicus
Category: Metabolite Pathway / Metabolic
Propagated by homology from SMP0217961

## Description
Cardiolipin (CL) is an important component of the inner mitochondrial membrane where it constitutes about 20% of the total lipid composition. It is essential for the optimal function of numerous enzymes that are involved in mitochondrial energy metabolism (Wikipedia). Cardiolipin biosynthesis occurs mainly in the mitochondria, but there also exists an alternative synthesis route for CDP-diacylglycerol that takes place in the endoplasmic reticulum. This second route may supplement this pathway. All membrane-localized enzymes are coloured dark green in the image. First, dihydroxyacetone phosphate (or glycerone phosphate) from glycolysis is used by the cytosolic enzyme glycerol-3-phosphate dehydrogenase [NAD(+)] to synthesize sn-glycerol 3-phosphate. Second, the mitochondrial outer membrane enzyme glycerol-3-phosphate acyltransferase esterifies an acyl-group to the sn-1 position of sn-glycerol 3-phosphate to form 1-acyl-sn-glycerol 3-phosphate (lysophosphatidic acid or LPA). Third, the enzyme 1-acyl-sn-glycerol-3-phosphate acyltransferase converts LPA into phosphatidic acid (PA or 1,2-diacyl-sn-glycerol 3-phosphate) by esterifying an acyl-group to the sn-2 position of the glycerol backbone. PA is then transferred to the inner mitochondrial membrane to continue cardiolipin synthesis. Fourth, magnesium-dependent phosphatidate cytidylyltransferase catalyzes the conversion of PA into CDP-diacylglycerol. Fifth, CDP-diacylglycerol--glycerol-3-phosphate 3-phosphatidyltransferase synthesizes phosphatidylglycerophosphate (PGP). Sixth, phosphatidylglycerophosphatase and protein-tyrosine phosphatase dephosphorylates PGP to form phosphatidylglycerol (PG). Last, cardiolipin synthase catalyzes the synthesis of cardiolipin by transferring a phosphatidyl group from a second CDP-diacylglycerol to PG. It requires a divalent metal cation cofactor.

## References
PMID 15057822, PMID 22673903, PMID 15489334, PMID 15632090